One subsystem of Path2Models BMID000000142269, a genome-scale metabolic model of Serratia marcescens WW4: 6 reactions and 8 genes.
The model assigns no subsystems; reactions are grouped by the KEGG pathway of their KEGG reaction, so a group may be only a fragment of its pathway. Arrows are two-way because the pipeline did not curate directions.

reaction | equation | compartment | EC | gene rule | PMID
ATP:D-glucose 6-phosphotransferase | H(+) + beta-D-glucose 6-phosphate(2-) + ADP <=> ATP + D-glucopyranose | intracellular | 2.7.1.1, 2.7.1.2 | SMWW4_v1c35280 | -
1D-myo-Inositol 3-phosphate phosphohydrolase | H2O + 1D-myo-inositol 3-phosphate(2-) <=> myo-inositol + phosphate | intracellular | 3.1.3.25 | SMWW4_v1c25050 or SMWW4_v1c37340 | -
myo-Inositol:NAD+ 2-oxidoreductase | H(+) + NADH(2-) + 2,4,6/3,5-pentahydroxycyclohexanone <=> myo-inositol + NAD(+) | intracellular | 1.1.1.18 | SMWW4_v1c46090 | -
dTDPglucose 4,6-hydro-lyase | H2O + dTDP-4-dehydro-6-deoxy-alpha-D-glucose <=> dTDP-alpha-D-glucose | intracellular | 4.2.1.46 | SMWW4_v1c01750 | -
dTTP:alpha-D-glucose-1-phosphate thymidylyltransferase | H(+) + diphosphate(3-) + dTDP-alpha-D-glucose <=> H(+) + dTTP(3-) + alpha-D-glucose 1-phosphate(2-) | intracellular | 2.7.7.24, 2.7.7.33 | SMWW4_v1c01760 or SMWW4_v1c05140 | -
alpha-D-Glucose 1-phosphate 1,6-phosphomutase | beta-D-glucose 6-phosphate(2-) <=> alpha-D-glucose 1-phosphate(2-) | intracellular | 5.4.2.2, 5.4.2.5 | SMWW4_v1c12060 | -

Subsystem: Streptomycin biosynthesis